aspartatedegradationII in an organism or community that the file does not name
Subsystem of PlantCoreMetabolism v1.3.0 (Toepfer-Lab/cobramod), a genome-scale metabolic model of an organism or community that the file does not name. It holds 8 reactions.

reaction | equation | compartment | EC | gene rule | PMID
MALATE-DEH-RXN:Malate dehydrogenase | L-Malate + NAD <=> H+ + NADH + OXALACETIC_ACID | cytoplasm | 1.1.1.37 | - | -
ASPAMINOTRANS-RXN:Aspartate aminotransferase | 2-KETOGLUTARATE + L-ASPARTATE <=> L-Glutamate + OXALACETIC_ACID | cytoplasm | 2.6.1.1 | - | -
ASPAMINOTRANS-RXN:Aspartate aminotransferase | L-ASPARTATE + 2-KETOGLUTARATE <=> L-Glutamate + OXALACETIC_ACID | mitochondrion | 2.6.1.1 | - | -
MALATE-DEH-RXN:Malate dehydrogenase | L-Malate + NAD <=> OXALACETIC_ACID + H+ + NADH | mitochondrion | 1.1.1.37 | - | -
ASPAMINOTRANS-RXN:Aspartate aminotransferase | L-ASPARTATE + 2-KETOGLUTARATE <=> OXALACETIC_ACID + L-Glutamate | plastid | 2.6.1.1 | - | -
MALATE-DEH-RXN:Malate dehydrogenase | L-Malate + NAD <=> H+ + NADH + OXALACETIC_ACID | plastid | 1.1.1.37 | - | -
ASPAMINOTRANS-RXN:Aspartate aminotransferase | L-ASPARTATE + 2-KETOGLUTARATE <=> OXALACETIC_ACID + L-Glutamate | peroxisome | 2.6.1.1 | - | -
MALATE-DEH-RXN:Malate dehydrogenase | L-Malate + NAD <=> H+ + NADH + OXALACETIC_ACID | peroxisome | 1.1.1.37 | - | -